One subsystem of AA7 (Toepfer-Lab/C7-maize-syncom), a genome-scale metabolic model of an organism or community that the file does not name: 3 reactions and 2 genes.
The model file names no subsystems; reactions are grouped by the subsystem or pathway that their identifiers have in BiGG, VMH, KEGG or MetaCyc, so a group may be only a fragment of its pathway.

- 4-Hydroxyphenylacetaldehyde + H2O + Nicotinamide adenine dinucleotide <=> 4-Hydroxyphenylacetate + 2 H+ + Nicotinamide adenine dinucleotide - reduced in the cytosol. Aldehyde dehydrogenase  4 hydroxyphenylacetaldehyde  NAD (EC 1.2.1.53), no gene assigned.
- 5-Carboxy-2-oxohept-3-enedioate + H+ => 2-Hydroxyhepta-2-4-dienedioate + CO2 in the cytosol. OPET decarboxylase, encoded by WP_079227416.1.
- Phenylacetic acid [extracellular space] <=> Phenylacetic acid [periplasm]. Phenylacetic acid transport via outer membrane porin, encoded by WP_079228127.1.

Genes: WP_079227416.1, WP_079228127.1

Subsystem: Aromatic Acid Breakdown